Cardiolipin Biosynthesis CL(15:0/20:0/20:4(5Z,8Z,11Z,14Z)/22:1(13Z)) (SMP0098182, PW099205)

Organism: Drosophila melanogaster
Category: Metabolite Pathway / Metabolic

Steps:
1. NADH + Dihydroxyacetone phosphate + Hydrogen Ion => NAD + Glycerol 3-phosphate; catalyst: Glycerol-3-phosphate dehydrogenase [NAD(+)], cytoplasmic (Gpdh)
2. Pentadecanoyl-CoA + Glycerol 3-phosphate => Coenzyme A + LPA(15:0/0:0); catalyst: BcDNA.GH07066 (mino)
3. Eicosanoyl-CoA + LPA(15:0/0:0) => Coenzyme A + PA(15:0/20:0); catalyst: 1-acyl-sn-glycerol-3-phosphate acyltransferase (Agpat1)
4. Transport: PA(15:0/20:0) [Mitochondrial Outer Membrane] => PA(15:0/20:0) [Mitochondrial Inner Membrane]
5. Cytidine triphosphate + PA(15:0/20:0) => Pyrophosphate + CDP-DG(15:0/20:0); catalyst: Phosphatidate cytidylyltransferase (CdsA-RA); EC 2.7.7.41
6. Glycerol 3-phosphate + CDP-DG(15:0/20:0) => Cytidine monophosphate + PGP(15:0/20:0); catalyst: CDP-diacylglycerol--glycerol-3-phosphate 3-phosphatidyltransferase (PL D); EC 2.7.8.5
7. Water + PGP(15:0/20:0) => PG(15:0/20:0) + Phosphate; catalyst: Phosphatidylglycerophosphatase and protein-tyrosine phosphatase 1 (PTPMT1)
8. CDP-DG(20:4(5Z,8Z,11Z,14Z)/22:1(13Z)) + PG(15:0/20:0) => Cytidine monophosphate + CL(15:0/20:0/20:4(5Z,8Z,11Z,14Z)/22:1(13Z)); catalyst: Probable cardiolipin synthase (CMP-forming) (CLS)

Linked pathways:
Glycolysis via Dihydroxyacetone phosphate

Proteins:
Phosphatidate cytidylyltransferase (CdsA-RA, B6IDT4); BcDNA.GH07066 (mino, Q9Y137); 1-acyl-sn-glycerol-3-phosphate acyltransferase (Agpat1, Q9VYJ4); Glycerol-3-phosphate dehydrogenase [NAD(+)], cytoplasmic (Gpdh, Q9VML0); CDP-diacylglycerol--glycerol-3-phosphate 3-phosphatidyltransferase (PL D, Q9VE36); Phosphatidylglycerophosphatase and protein-tyrosine phosphatase 1 (PTPMT1, Q9VCI6); Probable cardiolipin synthase (CMP-forming) (CLS, Q9VBN4)

Metabolites:
CDP-DG(15:0/20:0); CDP-DG(20:4(5Z,8Z,11Z,14Z)/22:1(13Z)); CL(15:0/20:0/20:4(5Z,8Z,11Z,14Z)/22:1(13Z)); Coenzyme A; Cytidine monophosphate; Cytidine triphosphate; Dihydroxyacetone phosphate; Eicosanoyl-CoA; Glycerol 3-phosphate; Hydrogen Ion; LPA(15:0/0:0); NAD; NADH; PA(15:0/20:0); PG(15:0/20:0); PGP(15:0/20:0); Pentadecanoyl-CoA; Phosphate; Pyrophosphate; Water

Description:
Cardiolipin (CL) is an important component of the inner mitochondrial membrane where it constitutes about 20% of the total lipid composition. It is essential for the optimal function of numerous enzymes that are involved in mitochondrial energy metabolism (Wikipedia). Cardiolipin biosynthesis occurs mainly in the mitochondria, but there also exists an alternative synthesis route for CDP-diacylglycerol that takes place in the endoplasmic reticulum. This second route may supplement this pathway. All membrane-localized enzymes are coloured dark green in the image. First, dihydroxyacetone phosphate (or glycerone phosphate) from glycolysis is used by the cytosolic enzyme glycerol-3-phosphate dehydrogenase [NAD(+)] to synthesize sn-glycerol 3-phosphate. Second, the mitochondrial outer membrane enzyme glycerol-3-phosphate acyltransferase esterifies an acyl-group to the sn-1 position of sn-glycerol 3-phosphate to form 1-acyl-sn-glycerol 3-phosphate (lysophosphatidic acid or LPA). Third, the enzyme 1-acyl-sn-glycerol-3-phosphate acyltransferase converts LPA into phosphatidic acid (PA or 1,2-diacyl-sn-glycerol 3-phosphate) by esterifying an acyl-group to the sn-2 position of the glycerol backbone. PA is then transferred to the inner mitochondrial membrane to continue cardiolipin synthesis. Fourth, magnesium-dependent phosphatidate cytidylyltransferase catalyzes the conversion of PA into CDP-diacylglycerol. Fifth, CDP-diacylglycerol--glycerol-3-phosphate 3-phosphatidyltransferase synthesizes phosphatidylglycerophosphate (PGP). Sixth, phosphatidylglycerophosphatase and protein-tyrosine phosphatase dephosphorylates PGP to form phosphatidylglycerol (PG). Last, cardiolipin synthase catalyzes the synthesis of cardiolipin by transferring a phosphatidyl group from a second CDP-diacylglycerol to PG. It requires a divalent metal cation cofactor.

References:
PMID 21676256, PMID 22409430, PMID 21985965, PMID 10731132, PMID 12537568, PMID 12537572